One subsystem of AGORA2 Pseudomonas stutzeri XLDN R, a genome-scale metabolic model of Pseudomonas stutzeri XLDN R, version 2.01: 9 reactions and 9 genes.
Reactions are grouped by the subsystem they have in other AGORA2 strains.

reaction | equation | compartment | EC | gene rule | PMID
4-hydroxy-tetrahydrodipicolinate synthase | L-Aspartate 4-semialdehyde + Pyruvate <=> 4-hydroxy-tetrahydrodipicolinate + H2O + H+ | cytoplasm | - | 1200345.6.1492.peg | -
4-hydroxy-tetrahydrodipicolinate reductase | 4-hydroxy-tetrahydrodipicolinate + H+ + NADH <=> H2O + NAD+ + 2,3,4,5-Tetrahydrodipicolinate | cytoplasm | - | 1200345.6.577.peg | -
tetrahydrodipicolinate succinylase | H2O + Succinyl-CoA + 2,3,4,5-Tetrahydrodipicolinate => CoA + N-Succinyl-2-L-amino-6-oxoheptanedioate | cytoplasm | 2.3.1.117 | 1200345.6.272.peg | -
succinyldiaminopimelate transaminase | 2-Oxoglutarate + N-Succinyl-LL-2,6-diaminoheptanedioate <=> L-glutamate + N-Succinyl-2-L-amino-6-oxoheptanedioate | cytoplasm | 2.6.1.17 | 1200345.6.277_9.peg | -
N-acetyl-L,L-diaminopimelate deacetylase | H2O + N6-Acetyl-LL-2,6-diaminoheptanedioate <=> LL-2,6-Diaminoheptanedioate + Acetate | cytoplasm | 3.5.1.47 | 1200345.6.3704_17.peg | -
diaminopimelate epimerase | LL-2,6-Diaminoheptanedioate <=> meso-2,6-Diaminoheptanedioate | cytoplasm | 5.1.1.7 | A598_RS0119050 | -
diaminopimelate decarboxylase | meso-2,6-Diaminoheptanedioate + H+ => CO2 + L-lysine | cytoplasm | 4.1.1.20 | 1200345.6.842_22.peg | -
lysine decarboxylase | H+ + L-lysine => 1,5-Diaminopentane + CO2 | cytoplasm | 4.1.1.18 | A598_RS0118575 | -
succinyl-diaminopimelate desuccinylase | H2O + N-Succinyl-LL-2,6-diaminoheptanedioate => LL-2,6-Diaminoheptanedioate + Succinate | cytoplasm | 3.5.1.18 | 1200345.6.3787.peg | -

Subsystem: Lysine metabolism